partial TCA cycle (obligate autotrophs) in Faecalibacterium taiwanense
Subsystem of faecalibacterium_taiwanense (brovolia/bacmodel), a genome-scale metabolic model of Faecalibacterium taiwanense. It holds 21 reactions and 2 genes.

1. citrate hydroxymutase, EC 4.2.1.3
   Citrate <=> Isocitrate  (cytosol)
   Genes: scaffold2_size492260_434
   KEGG R01324; MetaNetX MNXR95384

2. Isocitrate:NADP+ oxidoreductase (decarboxylating), EC 1.1.1.42
   NADP + Isocitrate => CO2 + NADPH + 2-Oxoglutarate  (cytosol)
   Genes: scaffold4_size319973_2
   KEGG R00267; MetaNetX MNXR100781

3. Isocitrate:NADP+ oxidoreductase (decarboxylating), EC 1.1.1.42
   NADP + Isocitrate <=> H+ + NADPH + Oxalosuccinate  (cytosol)
   Genes: scaffold4_size319973_2
   KEGG R01899; MetaNetX MNXR105340

4. oxalosuccinate carboxy-lyase (2-oxoglutarate-forming), EC 1.1.1.42
   H+ + Oxalosuccinate => CO2 + 2-Oxoglutarate  (cytosol)
   Genes: scaffold4_size319973_2
   KEGG R00268; MetaNetX MNXR105305

5. Isocitrate:NADP+ oxidoreductase, EC 1.1.1.42
   NADP + D-threo-Isocitric acid <=> H+ + NADPH + Oxalosuccinate  (cytosol)
   Genes: scaffold4_size319973_2

6. Isocitrate:NADP+ oxidoreductase, EC 1.1.1.42
   NADP + D-erythro-Isocitric acid <=> H+ + NADPH + Oxalosuccinate  (cytosol)
   Genes: scaffold4_size319973_2

7. isocitrate hydro-lyase (cis-aconitate-forming), EC 4.2.1.3
   Isocitrate <=> H2O + cis-Aconitate  (cytosol)
   Genes: scaffold2_size492260_434
   KEGG R01900; MetaNetX MNXR95387

8. citrate hydro-lyase (cis-aconitate-forming), EC 4.2.1.3
   Citrate <=> H2O + cis-Aconitate  (cytosol)
   Genes: scaffold2_size492260_434
   KEGG R01325; MetaNetX MNXR95386

9. isocitrate hydro-lyase (cis-aconitate-forming), EC 4.2.1.3
   D-threo-Isocitric acid <=> H2O + cis-Aconitate  (cytosol)
   Genes: scaffold2_size492260_434

10. isocitrate hydro-lyase (cis-aconitate-forming), EC 4.2.1.3
   D-erythro-Isocitric acid <=> H2O + cis-Aconitate  (cytosol)
   Genes: scaffold2_size492260_434

11. citrate hydroxymutase, EC 4.2.1.3
   Citrate <=> D-threo-Isocitric acid  (cytosol)
   Genes: scaffold2_size492260_434

12. Isocitrate:NADP+ oxidoreductase (decarboxylating), EC 1.1.1.42
   NADP + D-threo-Isocitric acid => CO2 + NADPH + 2-Oxoglutarate  (cytosol)
   Genes: scaffold4_size319973_2

13. citrate hydroxymutase, EC 4.2.1.3
   Citrate <=> D-erythro-Isocitric acid  (cytosol)
   Genes: scaffold2_size492260_434

14. Isocitrate:NADP+ oxidoreductase (decarboxylating), EC 1.1.1.42
   NADP + D-erythro-Isocitric acid => CO2 + NADPH + 2-Oxoglutarate  (cytosol)
   Genes: scaffold4_size319973_2

15. fumarate reductase, EC 1.3.5.1
   Fumarate + Menaquinol 8 => Succinate + Menaquinone 8  (cytosol)

16. fumarate reductase complex (i.e. FRD, involved in anaerobic respiration, repressed in aerobic respiration), EC 1.3.5.1
   Succinate + Ubiquinone-8 => Fumarate + Ubiquinol-8  (cytosol)

17. fumarate reductase, EC 1.3.5.1
   Fumarate + 2-Demethylmenaquinol 8 => Succinate + 2-Demethylmenaquinone 8  (cytosol)

18. Succinic dehydrogenase, EC 1.3.5.1
   Succinate + Ubiquinone-6 => Fumarate + Ubiquinol-6  (cytosol)

19. fumarate reductase, EC 1.3.5.1
   Fumarate + Menaquinol6 => Succinate + Menaquinone6  (cytosol)

20. succinate dehydrogenase (menaquinol 7:0 proton), EC 1.3.5.1
   Fumarate [cytosol] + mql7 [extracellular space] <=> Succinate [cytosol] + Menaquinone 7 [extracellular space]

21. succinate dehydrogenase (methylmenaquinol 7: 0proton), EC 1.3.5.1
   Fumarate [cytosol] + methymenaquinol 7 [extracellular space] => Succinate [cytosol] + methylmenaquinone 7 [extracellular space]